AGORA2 Streptococcus agalactiae GB00963: Transport, extracellular (part 1 of 3)
Organism: Streptococcus agalactiae GB00963
460 reactions and 130 genes.

reaction | equation | compartment | EC | gene rule | PMID
1HIBUPGLU_St2: Glucuronate transport in via proton symport (in),1-hydroxy S-ibuprofen-glucuronide | 1-hydroxy S-ibuprofen-glucuronide [extracellular space] + H+ [extracellular space] → 1-hydroxy S-ibuprofen-glucuronide [cytosol] + H+ [cytosol] | several | - | - | -
1HIBUP_Ste: beta-glucuronidase reaction product export,1-hydroxy S-ibuprofen | 1-hydroxy S-ibuprofen [cytosol] → 1-hydroxy S-ibuprofen [extracellular space] | several | - | - | -
1HMDGLUCt2: Glucuronate transport in via proton symport 1-OH-midazolam-glucuronide | 1-OH-midazolam-glucuronide [extracellular space] + H+ [extracellular space] → 1-OH-midazolam-glucuronide [cytosol] + H+ [cytosol] | several | - | - | -
1OHMDZte: beta-glucuronidase reaction product export 1-OH-midazolam | 1-OH-midazolam [cytosol] → 1-OH-midazolam [extracellular space] | several | - | - | -
2HATVACIDGLUCt2: Glucuronate transport in via proton symport 2-hydroxy-atorvastatin-acyl-glucuronide | 2-hydroxy-atorvastatin-acyl-glucuronide [extracellular space] + H+ [extracellular space] → 2-hydroxy-atorvastatin-acyl-glucuronide [cytosol] + H+ [cytosol] | several | - | - | -
2HATVACIDte: beta-glucuronidase reaction product export 2-hydroxy-atorvastatin-acid / ortho-hydroxy-atorvastatin acid | 2-hydroxy-atorvastatin-acid / ortho-hydroxy-atorvastatin acid [cytosol] → 2-hydroxy-atorvastatin-acid / ortho-hydroxy-atorvastatin acid [extracellular space] | several | - | - | -
2HATVLACGLUCt2: Glucuronate transport in via proton symport 2-hydroxy-atorvastatin-lactone-glucuronide | 2-hydroxy-atorvastatin-lactone-glucuronide [extracellular space] + H+ [extracellular space] → 2-hydroxy-atorvastatin-lactone-glucuronide [cytosol] + H+ [cytosol] | several | - | - | -
2HATVLACte: beta-glucuronidase reaction product export 2-hydroxy-atorvastatin-lactone / ortho-hydroxy-atorvastatin lactone | 2-hydroxy-atorvastatin-lactone / ortho-hydroxy-atorvastatin lactone [cytosol] → 2-hydroxy-atorvastatin-lactone / ortho-hydroxy-atorvastatin lactone [extracellular space] | several | - | - | -
2HIBUPGLU_St2: Glucuronate transport in via proton symport (in),2-hydroxy S-ibuprofen-glucuronide | 2-hydroxy S-ibuprofen-glucuronide [extracellular space] + H+ [extracellular space] → 2-hydroxy S-ibuprofen-glucuronide [cytosol] + H+ [cytosol] | several | - | - | -
2HIBUP_Ste: beta-glucuronidase reaction product export,2-hydroxy-S-ibuprofen | 2-hydroxy-S-ibuprofen [cytosol] → 2-hydroxy-S-ibuprofen [extracellular space] | several | - | - | -
2OH_CBZ_GLCt2: Glucuronate transport in via proton symport 2-Hydroxy Carbamazepine Glucuronide | 2-Hydroxy Carbamazepine Glucuronide [extracellular space] + H+ [extracellular space] → 2-Hydroxy Carbamazepine Glucuronide [cytosol] + H+ [cytosol] | several | - | - | -
2OH_CBZte: beta-glucuronidase reaction product export 2-Hydroxycarbamazepine | 2-Hydroxycarbamazepine [cytosol] → 2-Hydroxycarbamazepine [extracellular space] | several | - | - | -
2OH_MTZ_GLCt2: Glucuronate transport in via proton symport 2-Hydroxymetronidazole Glucuronide | 2-Hydroxymetronidazole Glucuronide [extracellular space] + H+ [extracellular space] → 2-Hydroxymetronidazole Glucuronide [cytosol] + H+ [cytosol] | several | - | - | -
2OH_MTZte: beta-glucuronidase reaction product export 2-Hydroxymetronidazole | 2-Hydroxymetronidazole [cytosol] → 2-Hydroxymetronidazole [extracellular space] | several | - | - | -
3HIBUPGLU_St2: Glucuronate transport in via proton symport (in),3-hydroxy S-ibuprofen-glucuronide | 3-hydroxy S-ibuprofen-glucuronide [extracellular space] + H+ [extracellular space] → 3-hydroxy S-ibuprofen-glucuronide [cytosol] + H+ [cytosol] | several | - | - | -
3HIBUP_Ste: beta-glucuronidase reaction product export,3-hydroxy S-ibuprofen | 3-hydroxy S-ibuprofen [cytosol] → 3-hydroxy S-ibuprofen [extracellular space] | several | - | - | -
3MEACMPte: beta-glucuronidase reaction product export 3-methoxy-acetaminophen | 3-methoxy-acetaminophen [cytosol] → 3-methoxy-acetaminophen [extracellular space] | several | - | - | -
3OH_CBZ_GLCt2: Glucuronate transport in via proton symport 3-Hydroxy Carbamazepine Glucuronide | 3-Hydroxy Carbamazepine Glucuronide [extracellular space] + H+ [extracellular space] → 3-Hydroxy Carbamazepine Glucuronide [cytosol] + H+ [cytosol] | several | - | - | -
3OH_CBZte: beta-glucuronidase reaction product export 3-Hydroxycarbamazepine | 3-Hydroxycarbamazepine [cytosol] → 3-Hydroxycarbamazepine [extracellular space] | several | - | - | -
3OH_DLOR_GLCt2: Glucuronate transport in via proton symport 3-Hydroxydesloratadine Glucuronide | 3-Hydroxydesloratadine Glucuronide [extracellular space] + H+ [extracellular space] → 3-Hydroxydesloratadine Glucuronide [cytosol] + H+ [cytosol] | several | - | - | -
3OH_DLORte: beta-glucuronidase reaction product export 3-Hydroxydesloratadine | 3-Hydroxydesloratadine [cytosol] → 3-Hydroxydesloratadine [extracellular space] | several | - | - | -
3OH_MDEA_GLCt2: Glucuronate transport in via proton symport 3-Hydroxy N-Desethylamiodarone Glucuronide (3-Hydroxy_MDEA_Glc) (M15) | 3-Hydroxy N-Desethylamiodarone Glucuronide (3-Hydroxy_MDEA_Glc) (M15) [extracellular space] + H+ [extracellular space] → 3-Hydroxy N-Desethylamiodarone Glucuronide (3-Hydroxy_MDEA_Glc) (M15) [cytosol] + H+ [cytosol] | several | - | - | -
3OH_MDEAte: beta-glucuronidase reaction product export 3-Hydroxy N-Desethylamiodarone (3-Hydroxy_MDEA) (M8) | 3-Hydroxy N-Desethylamiodarone (3-Hydroxy_MDEA) (M8) [cytosol] → 3-Hydroxy N-Desethylamiodarone (3-Hydroxy_MDEA) (M8) [extracellular space] | several | - | - | -
3OH_MXN_GLCt2: Glucuronate transport in via proton symport 3-Hydroxymorphinan O-Glucuronide | 3-Hydroxymorphinan O-Glucuronide [extracellular space] + H+ [extracellular space] → 3-Hydroxymorphinan O-Glucuronide [cytosol] + H+ [cytosol] | several | - | - | -
3OH_MXNte: beta-glucuronidase reaction product export 3-Hydroxymorphinan | 3-Hydroxymorphinan [cytosol] → 3-Hydroxymorphinan [extracellular space] | several | - | - | -
4DH_TPNO_1GLCt2: Glucuronate transport in via proton symport 4-Dehydroxytempol 1-O-Glucuronide | 4-Dehydroxytempol 1-O-Glucuronide [extracellular space] + H+ [extracellular space] → 4-Dehydroxytempol 1-O-Glucuronide [cytosol] + H+ [cytosol] | several | - | - | -
4DH_TPNOte: beta-glucuronidase reaction product export 4-Dehydroxytempol | 4-Dehydroxytempol [cytosol] → 4-Dehydroxytempol [extracellular space] | several | - | - | -
4HMDGLUCt2: Glucuronate transport in via proton symport 4-OH-midazolam-glucuronide | 4-OH-midazolam-glucuronide [extracellular space] + H+ [extracellular space] → 4-OH-midazolam-glucuronide [cytosol] + H+ [cytosol] | several | - | - | -
4OHMDZte: beta-glucuronidase reaction product export 4-OH-midazolam | 4-OH-midazolam [cytosol] → 4-OH-midazolam [extracellular space] | several | - | - | -
4OH_DCF_GLCt2: Glucuronate transport in via proton symport 4-Hydroxydiclofenac Glucuronide | 4-Hydroxydiclofenac Glucuronide [extracellular space] + H+ [extracellular space] → 4-Hydroxydiclofenac Glucuronide [cytosol] + H+ [cytosol] | several | - | - | -
4OH_DCFte: beta-glucuronidase reaction product export 4-Hydroxydiclofenac | 4-Hydroxydiclofenac [cytosol] → 4-Hydroxydiclofenac [extracellular space] | several | - | - | -
4OH_KP_GLCt2: Glucuronate transport in via proton symport 4-Hydroxybenzyl Ketoprofen Glucuronide | 4-Hydroxybenzyl Ketoprofen Glucuronide [extracellular space] + H+ [extracellular space] → 4-Hydroxybenzyl Ketoprofen Glucuronide [cytosol] + H+ [cytosol] | several | - | - | -
4OH_KPte: beta-glucuronidase reaction product export 4-Hydroxybenzyl Ketoprofen | 4-Hydroxybenzyl Ketoprofen [cytosol] → 4-Hydroxybenzyl Ketoprofen [extracellular space] | several | - | - | -
4OH_LEVOLE_GLCt2: Glucuronate transport in via proton symport 4-Hydroxy Levamisole Glucuronide | 4-Hydroxy Levamisole Glucuronide [extracellular space] + H+ [extracellular space] → 4-Hydroxy Levamisole Glucuronide [cytosol] + H+ [cytosol] | several | - | - | -
4OH_LEVOLEte: beta-glucuronidase reaction product export 4-Hydroxy Levamisole (M1) | 4-Hydroxy Levamisole (M1) [cytosol] → 4-Hydroxy Levamisole (M1) [extracellular space] | several | - | - | -
4OH_METH_GLCt2: Glucuronate transport in via proton symport 4-Hydroxymethamphetamine Glucuronide | 4-Hydroxymethamphetamine Glucuronide [extracellular space] + H+ [extracellular space] → 4-Hydroxymethamphetamine Glucuronide [cytosol] + H+ [cytosol] | several | - | - | -
4OH_METHte: beta-glucuronidase reaction product export 4-Hydroxymethamphetamine | 4-Hydroxymethamphetamine [cytosol] → 4-Hydroxymethamphetamine [extracellular space] | several | - | - | -
4OH_PROPL_GLCt2: Glucuronate transport in via proton symport 4-Hydroxypropranolol Glucuronide | 4-Hydroxypropranolol Glucuronide [extracellular space] + H+ [extracellular space] → 4-Hydroxypropranolol Glucuronide [cytosol] + H+ [cytosol] | several | - | - | -
4OH_PROPLte: beta-glucuronidase reaction product export 4-Hydroxypropanolol | 4-Hydroxypropanolol [cytosol] → 4-Hydroxypropanolol [extracellular space] | several | - | - | -
4OH_TRZ_GLCt2: Glucuronate transport in via proton symport 4-Hydroxy Triazolam Glucuronide | 4-Hydroxy Triazolam Glucuronide [extracellular space] + H+ [extracellular space] → 4-Hydroxy Triazolam Glucuronide [cytosol] + H+ [cytosol] | several | - | - | -
4OH_TRZte: beta-glucuronidase reaction product export 4-Hydroxytriazolam | 4-Hydroxytriazolam [cytosol] → 4-Hydroxytriazolam [extracellular space] | several | - | - | -
4OH_VCZ_GLCt2: Glucuronate transport in via proton symport 4-Hydroxyvoriconazole Glucuronide | 4-Hydroxyvoriconazole Glucuronide [extracellular space] + H+ [extracellular space] → 4-Hydroxyvoriconazole Glucuronide [cytosol] + H+ [cytosol] | several | - | - | -
4OH_VCZte: beta-glucuronidase reaction product export 4-Hydroxyvoriconazole | 4-Hydroxyvoriconazole [cytosol] → 4-Hydroxyvoriconazole [extracellular space] | several | - | - | -
5OHFVSGLUt2: Glucuronate transport in via proton symport 5-hydroxy-fluvastatin-glucuronide | 5-hydroxy-fluvastatin-glucuronide [extracellular space] + H+ [extracellular space] → 5-hydroxy-fluvastatin-glucuronide [cytosol] + H+ [cytosol] | several | - | - | -
5OHFVSte: beta-glucuronidase reaction product export 5-hydroxy-fluvastatin | 5-hydroxy-fluvastatin [cytosol] → 5-hydroxy-fluvastatin [extracellular space] | several | - | - | -
5OH_SULFP_GLCt2: Glucuronate transport in via proton symport 5-Hydroxy-Sulfapyridine-O-Glucuronide | 5-Hydroxy-Sulfapyridine-O-Glucuronide [extracellular space] + H+ [extracellular space] → 5-Hydroxy-Sulfapyridine-O-Glucuronide [cytosol] + H+ [cytosol] | several | - | - | -
5OH_SULFPte: beta-glucuronidase reaction product export 5-Hydroxy-Sulfapyridine | 5-Hydroxy-Sulfapyridine [cytosol] → 5-Hydroxy-Sulfapyridine [extracellular space] | several | - | - | -
6BHGLZGLCt2: Glucuronate transport in via proton symport 6-beta-OH-gliclazide-glucuronide | 6-beta-OH-gliclazide-glucuronide [extracellular space] + H+ [extracellular space] → 6-beta-OH-gliclazide-glucuronide [cytosol] + H+ [cytosol] | several | - | - | -
6BHGLZte: beta-glucuronidase reaction product export 6-beta-OH-gliclazide | 6-beta-OH-gliclazide [cytosol] → 6-beta-OH-gliclazide [extracellular space] | several | - | - | -
6OHFVSGLUt2: Glucuronate transport in via proton symport 6-hydroxy-fluvastatin-glucuronide | 6-hydroxy-fluvastatin-glucuronide [extracellular space] + H+ [extracellular space] → 6-hydroxy-fluvastatin-glucuronide [cytosol] + H+ [cytosol] | several | - | - | -
6OHFVSte: beta-glucuronidase reaction product export 6-hydroxy-fluvastatin | 6-hydroxy-fluvastatin [cytosol] → 6-hydroxy-fluvastatin [extracellular space] | several | - | - | -
7BHGLZGLCt2: Glucuronate transport in via proton symport (in),7-beta-OH-gliclazide-glucuronide | 7-beta-OH-gliclazide-glucuronide [extracellular space] + H+ [extracellular space] → 7-beta-OH-gliclazide-glucuronide [cytosol] + H+ [cytosol] | several | - | - | -
7BHGLZte: beta-glucuronidase reaction product export,7-beta-OH-gliclazide | 7-beta-OH-gliclazide [cytosol] → 7-beta-OH-gliclazide [extracellular space] | several | - | - | -
7OH_EFV_GLCt2: Glucuronate transport in via proton symport 7-hydroxy-Efavirenz Glucuronide | 7-hydroxy-Efavirenz Glucuronide [extracellular space] + H+ [extracellular space] → 7-hydroxy-Efavirenz Glucuronide [cytosol] + H+ [cytosol] | several | - | - | -
7OH_EFVte: beta-glucuronidase reaction product export 7-hydroxy-Efavirenz | 7-hydroxy-Efavirenz [cytosol] → 7-hydroxy-Efavirenz [extracellular space] | several | - | - | -
814DIOH_EFV_GLCt2: Glucuronate transport in via proton symport 8 14-Dihydroxyefavirenz Glucuronide | 8,14-Dihydroxyefavirenz Glucuronide [extracellular space] + H+ [extracellular space] → 8,14-Dihydroxyefavirenz Glucuronide [cytosol] + H+ [cytosol] | several | - | - | -
814DIOH_EFVte: beta-glucuronidase reaction product export 8 14-Dihydroxyefavirenz | 8,14-Dihydroxyefavirenz [cytosol] → 8,14-Dihydroxyefavirenz [extracellular space] | several | - | - | -
8OH_EFV_GLCt2: Glucuronate transport in via proton symport 8-hydroxy-Efavirenz Glucuronide | 8-hydroxy-Efavirenz Glucuronide [extracellular space] + H+ [extracellular space] → 8-hydroxy-Efavirenz Glucuronide [cytosol] + H+ [cytosol] | several | - | - | -
8OH_EFVte: beta-glucuronidase reaction product export 8-hydroxy-Efavirenz | 8-hydroxy-Efavirenz [cytosol] → 8-hydroxy-Efavirenz [extracellular space] | several | - | - | -
ACALDt: Acetaldehyde Reversible Transport | Acetaldehyde [extracellular space] ⇌ Acetaldehyde [cytosol] | several | - | - | -
ACGAMt2: N-acetylglucosamine transport via proton symport irreversible | N-acetyl-D-glucosamine [extracellular space] + H+ [extracellular space] → N-acetyl-D-glucosamine [cytosol] + H+ [cytosol] | several | - | - | -
ACGApts: N-Acetyl-D-glucosamine transport via PEP:Pyr PTS | N-acetyl-D-glucosamine [extracellular space] + Phosphoenolpyruvate [cytosol] → N-acetyl-D-glucosamine 6-phosphate(2-) [cytosol] + Pyruvate [cytosol] | several | 2.7.1.69 | SAG0372_RS0101895 and unknown genes | -
ACMPGLUt2: Glucuronate transport in via proton symport Acetaminophen glucuronide | Acetaminophen glucuronide [extracellular space] + H+ [extracellular space] → Acetaminophen glucuronide [cytosol] + H+ [cytosol] | several | - | - | -
ACMP_GLCt2: Glucuronate transport in via proton symport Acetaminophen Glucuronide | Acetaminophen Glucuronide [extracellular space] + H+ [extracellular space] → Acetaminophen Glucuronide [cytosol] + H+ [cytosol] | several | - | - | -
ACMPte: beta-glucuronidase reaction product export Acetaminophen | acetaminophen/ paracetamol [cytosol] → acetaminophen/ paracetamol [extracellular space] | several | - | - | -
ACNAMabc: N-acetylneuraminic acid uptake via ABC transporter | N-acetylneuraminate [extracellular space] + ATP [cytosol] + H2O [cytosol] → N-acetylneuraminate [cytosol] + ADP [cytosol] + H+ [cytosol] + phosphate [cytosol] | several | - | - | -
ACTNdiff: R acetoin diffusion | (R)-Acetoin [extracellular space] ⇌ (R)-Acetoin [cytosol] | several | - | - | -
AC_AMN_B_GLY_GLCt2: Glucuronate transport in via proton symport Acetyl 4-Aminobenzoylglycine Glucuronide | Acetyl 4-Aminobenzoylglycine Glucuronide [extracellular space] + H+ [extracellular space] → Acetyl 4-Aminobenzoylglycine Glucuronide [cytosol] + H+ [cytosol] | several | - | - | -
AC_AMN_B_GLYte: beta-glucuronidase reaction product export Acetyl 4-Aminobenzoylglycine | Acetyl 4-Aminobenzoylglycine [cytosol] → Acetyl 4-Aminobenzoylglycine [extracellular space] | several | - | - | -
ACtr: acetate transporter | Acetate [extracellular space] ⇌ Acetate [cytosol] | several | - | - | -
ADOCBLabc: Adenosylcobalamin transport via ABC system | Adenosylcobalamin [extracellular space] + ATP [cytosol] + H2O [cytosol] → Adenosylcobalamin [cytosol] + ADP [cytosol] + H+ [cytosol] + phosphate [cytosol] | several | - | 1154963.3.439_58.peg | -
ALAASPabc: L-alanyl-L-aspartate transport via ABC system | L-alanyl-L-aspartate [extracellular space] + ATP [cytosol] + H2O [cytosol] → ADP [cytosol] + L-alanyl-L-aspartate [cytosol] + H+ [cytosol] + phosphate [cytosol] | several | - | SAG0372_RS0103110 or (SAG0372_RS0103120 or SAG0372_RS0102750) or (SAG0372_RS0102745 or SAG0372_RS0103115) or (SAG0372_RS0103130 or SAG0372_RS0100345) | -
ALAGLNabc: L-alanyl-L-glutamine transport via ABC system | L-alanyl-L-glutamine [extracellular space] + ATP [cytosol] + H2O [cytosol] → ADP [cytosol] + L-alanyl-L-glutamine [cytosol] + H+ [cytosol] + phosphate [cytosol] | several | - | SAG0372_RS0103110 or (SAG0372_RS0103120 or SAG0372_RS0102750) or (SAG0372_RS0103115 or SAG0372_RS0102745) or (SAG0372_RS0100345 or SAG0372_RS0103130) | -
ALAGLUabc: L-alanyl-L-glutamate transport via ABC system | L-alanyl-L-glutamate [extracellular space] + ATP [cytosol] + H2O [cytosol] → ADP [cytosol] + L-alanyl-L-glutamate [cytosol] + H+ [cytosol] + phosphate [cytosol] | several | - | SAG0372_RS0103110 or (SAG0372_RS0103120 or SAG0372_RS0102750) or (SAG0372_RS0102745 or SAG0372_RS0103115) or (SAG0372_RS0100345 or SAG0372_RS0103130) | -
ALAGLYabc: L-alanylglycine transport via ABC system | L-alanylglycine [extracellular space] + ATP [cytosol] + H2O [cytosol] → ADP [cytosol] + L-alanylglycine [cytosol] + H+ [cytosol] + phosphate [cytosol] | several | - | SAG0372_RS0103110 or (SAG0372_RS0102750 or SAG0372_RS0103120) or (SAG0372_RS0103115 or SAG0372_RS0102745) or (SAG0372_RS0100345 or SAG0372_RS0103130) | -
ALAHISabc: L-alanyl-L-histidine transport via ABC system | L-alanyl-L-histidine [extracellular space] + ATP [cytosol] + H2O [cytosol] → ADP [cytosol] + L-alanyl-L-histidine [cytosol] + H+ [cytosol] + phosphate [cytosol] | several | - | SAG0372_RS0103110 or (SAG0372_RS0103120 or SAG0372_RS0102750) or (SAG0372_RS0102745 or SAG0372_RS0103115) or (SAG0372_RS0103130 or SAG0372_RS0100345) | -
ALALEUabc: L-alanyl-L-leucine transport via ABC system | L-alanyl-L-leucine [extracellular space] + ATP [cytosol] + H2O [cytosol] → ADP [cytosol] + L-alanyl-L-leucine [cytosol] + H+ [cytosol] + phosphate [cytosol] | several | - | SAG0372_RS0103110 or (SAG0372_RS0103120 or SAG0372_RS0102750) or (SAG0372_RS0102745 or SAG0372_RS0103115) or (SAG0372_RS0100345 or SAG0372_RS0103130) | -
ALATHRabc: L-alanyl-L-threonine transport via ABC system | L-alanyl-L-threonine [extracellular space] + ATP [cytosol] + H2O [cytosol] → ADP [cytosol] + L-alanyl-L-threonine [cytosol] + H+ [cytosol] + phosphate [cytosol] | several | - | SAG0372_RS0103110 or (SAG0372_RS0102750 or SAG0372_RS0103120) or (SAG0372_RS0103115 or SAG0372_RS0102745) or (SAG0372_RS0100345 or SAG0372_RS0103130) | -
ALAt2r: L-Alanine Reversible Transport via Proton Symport | L-alanine [extracellular space] + H+ [extracellular space] ⇌ L-alanine [cytosol] + H+ [cytosol] | several | - | - | -
ALPZ_4OH_GLCt2: Glucuronate transport in via proton symport 4-Hydroxyalprazolam Glucuronide | 4-Hydroxyalprazolam Glucuronide [extracellular space] + H+ [extracellular space] → 4-Hydroxyalprazolam Glucuronide [cytosol] + H+ [cytosol] | several | - | - | -
ALPZ_4OHte: beta-glucuronidase reaction product export 4-Hydroxyalprazolam | 4-Hydroxyalprazolam [cytosol] → 4-Hydroxyalprazolam [extracellular space] | several | - | - | -
ALPZ_AOH_GLCt2: Glucuronate transport in via proton symport Alpha-Hydroxyalprazolam Glucuronide | Alpha-Hydroxyalprazolam Glucuronide [extracellular space] + H+ [extracellular space] → Alpha-Hydroxyalprazolam Glucuronide [cytosol] + H+ [cytosol] | several | - | - | -
ALPZ_AOHte: beta-glucuronidase reaction product export Alpha-Hydroxyalprazolam | Alpha-Hydroxyalprazolam [cytosol] → Alpha-Hydroxyalprazolam [extracellular space] | several | - | - | -
AM14_GLCt2: Glucuronate transport in via proton symport Desmethylalfentanil Glucuronide (AM14 Glucuronide) | Desmethylalfentanil Glucuronide (AM14 Glucuronide) [extracellular space] + H+ [extracellular space] → Desmethylalfentanil Glucuronide (AM14 Glucuronide) [cytosol] + H+ [cytosol] | several | - | - | -
AM14te: beta-glucuronidase reaction product export Desmethylalfentanil (AM14) | Desmethylalfentanil (AM14) [cytosol] → Desmethylalfentanil (AM14) [extracellular space] | several | - | - | -
AM1CCSte: beta-glucuronidase reaction product export AM1c (cyclosporine) | AM1c (cyclosporine) [cytosol] → AM1c (cyclosporine) [extracellular space] | several | - | - | -
AM1CGLCt2: Glucuronate transport in via proton symport AM1c-glucuronide (cyclosporine) | AM1c-glucuronide (cyclosporine) [extracellular space] + H+ [extracellular space] → AM1c-glucuronide (cyclosporine) [cytosol] + H+ [cytosol] | several | - | - | -
AM5_GLCt2: Glucuronate transport in via proton symport N-(4-Hydroxyphenyl)Propanamide Glucuronide (AM5 Glucuronide) | N-(4-Hydroxyphenyl)Propanamide Glucuronide (AM5 Glucuronide) [extracellular space] + H+ [extracellular space] → N-(4-Hydroxyphenyl)Propanamide Glucuronide (AM5 Glucuronide) [cytosol] + H+ [cytosol] | several | - | - | -
AM5te: beta-glucuronidase reaction product export N-(4-Hydroxyphenyl)Propanamide (AM5) | N-(4-Hydroxyphenyl)Propanamide (AM5) [cytosol] → N-(4-Hydroxyphenyl)Propanamide (AM5) [extracellular space] | several | - | - | -
AM6_GLCt2: Glucuronate transport in via proton symport Desmethylnoralfentanil Glucuronide (AM6 Glucuronide) | Desmethylnoralfentanil Glucuronide (AM6 Glucuronide) [extracellular space] + H+ [extracellular space] → Desmethylnoralfentanil Glucuronide (AM6 Glucuronide) [cytosol] + H+ [cytosol] | several | - | - | -
AM6te: beta-glucuronidase reaction product export Desmethylnoralfentanil (AM6) | Desmethylnoralfentanil (AM6) [cytosol] → Desmethylnoralfentanil (AM6) [extracellular space] | several | - | - | -
AMIO_C_GLCt2: Glucuronate transport in via proton symport Carboxylamiodarone Glucuronide (M19) | Carboxylamiodarone Glucuronide (M19) [extracellular space] + H+ [extracellular space] → Carboxylamiodarone Glucuronide (M19) [cytosol] + H+ [cytosol] | several | - | - | -
AMIO_Cte: beta-glucuronidase reaction product export Carboxylamiodarone (M12) | Carboxylamiodarone (M12) [cytosol] → Carboxylamiodarone (M12) [extracellular space] | several | - | - | -
AMIO_GLCt2: Glucuronate transport in via proton symport Amiodarone Glucuronide (M16) | Amiodarone Glucuronide (M16) [extracellular space] + H+ [extracellular space] → Amiodarone Glucuronide (M16) [cytosol] + H+ [cytosol] | several | - | - | -
AMIOte: beta-glucuronidase reaction product export Amiodarone | Amiodarone [cytosol] → Amiodarone [extracellular space] | several | - | - | -
AMNTD_M6_GLCt2: Glucuronate transport in via proton symport Amantadine M6 Glucuronide | Amantadine M6 Glucuronide [extracellular space] + H+ [extracellular space] → Amantadine M6 Glucuronide [cytosol] + H+ [cytosol] | several | - | - | -
AMNTD_M6te: beta-glucuronidase reaction product export Oxidation Product Of M3 M6 | Oxidation Product Of M3 M6 [cytosol] → Oxidation Product Of M3 M6 [extracellular space] | several | - | - | -
AMN_B_GLY_GLCt2: Glucuronate transport in via proton symport 4-Aminobenzoylglycine Glucuronide | 4-Aminobenzoylglycine Glucuronide [extracellular space] + H+ [extracellular space] → 4-Aminobenzoylglycine Glucuronide [cytosol] + H+ [cytosol] | several | - | - | -
AMN_B_GLYte: beta-glucuronidase reaction product export 4-Aminobenzoylglycine | 4-Aminobenzoylglycine [cytosol] → 4-Aminobenzoylglycine [extracellular space] | several | - | - | -
ARBTpts: arbutin transport via PEP:Pyr PTS | Arbutin [extracellular space] + Phosphoenolpyruvate [cytosol] → Arbutin 6-phosphate [cytosol] + Pyruvate [cytosol] | several | - | SAG0372_RS0102050 and unknown gene and SAG0372_RS0102050 and SAG0372_RS0102050 and SAG0372_RS0101895 | -
ARBabc: L-arabinose transport via ABC system | L-arabinose [extracellular space] + ATP [cytosol] + H2O [cytosol] → ADP [cytosol] + L-arabinose [cytosol] + H+ [cytosol] + phosphate [cytosol] | several | 3.6.3.17 | SAG0372_RS0105710 | -
ARGabc: L-arginine transport via ABC system | L-arginine [extracellular space] + ATP [cytosol] + H2O [cytosol] → ADP [cytosol] + L-arginine [cytosol] + H+ [cytosol] + phosphate [cytosol] | several | 3.6.3.21 | 1154963.3.629_30.peg | -
r1667: Y+Lat2 Utilized Transport | L-arginine [extracellular space] + Ornithine [cytosol] ⇌ L-arginine [cytosol] + Ornithine [extracellular space] | several | - | 1154963.3.704.peg or 1154963.3.748.peg | -
ARGt2: L arginine transport in via proton symport | L-arginine [extracellular space] + H+ [extracellular space] → L-arginine [cytosol] + H+ [cytosol] | several | - | - | -
ARSENBabc: arsenobetaine transport in via ABC system | Arsenobetaine [extracellular space] + ATP [cytosol] + H2O [cytosol] → ADP [cytosol] + Arsenobetaine [cytosol] + H+ [cytosol] + phosphate [cytosol] | several | - | SAG0372_RS0106085 and SAG0372_RS0106080 and SAG0372_RS0106085 | -
ASNt2r: L-asparagine reversible transport via proton symport | L-asparagine [extracellular space] + H+ [extracellular space] ⇌ L-asparagine [cytosol] + H+ [cytosol] | several | - | - | -
ASPt2r: L-aspartate reversible transport via proton symport | L-aspartate [extracellular space] + H+ [extracellular space] ⇌ L-aspartate [cytosol] + H+ [cytosol] | several | - | - | -
ATVACIDte: beta-glucuronidase reaction product export atorvastatin-acid | atorvastatin-acid [cytosol] → atorvastatin-acid [extracellular space] | several | - | - | -
ATVACYLGLUCt2: Glucuronate transport in via proton symport atorvastatin-acyl-glucuronide / G2 | atorvastatin-acyl-glucuronide / G2 [extracellular space] + H+ [extracellular space] → atorvastatin-acyl-glucuronide / G2 [cytosol] + H+ [cytosol] | several | - | - | -
ATVETHGLUCt2: Glucuronate transport in via proton symport atorvastatin-ether-glucuronide -G1 | atorvastatin-ether-glucuronide -G1 [extracellular space] + H+ [extracellular space] → atorvastatin-ether-glucuronide -G1 [cytosol] + H+ [cytosol] | several | - | - | -
ATVLACGLUCt2: Glucuronate transport in via proton symport atorvastatin-lactone-ether-glucuronide / G3 | atorvastatin-lactone-ether-glucuronide / G3 [extracellular space] + H+ [extracellular space] → atorvastatin-lactone-ether-glucuronide / G3 [cytosol] + H+ [cytosol] | several | - | - | -
ATVLACte: beta-glucuronidase reaction product export atorvastatin-lactone | atorvastatin-lactone [cytosol] → atorvastatin-lactone [extracellular space] | several | - | - | -
BHPM_GLCt2: Glucuronate transport in via proton symport Bis-(P-Hydroxy-Phenyl)-Pyridyl-2-Methane Glucuronide | Bis-(P-Hydroxy-Phenyl)-Pyridyl-2-Methane Glucuronide [extracellular space] + H+ [extracellular space] → Bis-(P-Hydroxy-Phenyl)-Pyridyl-2-Methane Glucuronide [cytosol] + H+ [cytosol] | several | - | - | -
BHPMte: beta-glucuronidase reaction product export (Bis-(P-Hydroxyphenyl)-Pyridyl-2-Methane | (Bis-(P-Hydroxyphenyl)-Pyridyl-2-Methane [cytosol] → (Bis-(P-Hydroxyphenyl)-Pyridyl-2-Methane [extracellular space] | several | - | - | -
BILR_355te: beta-glucuronidase reaction product export BILR 355 | BILR 355 [cytosol] → BILR 355 [extracellular space] | several | - | - | -
BILR_M10t2: Glucuronate transport in via proton symport BILR M10 | BILR M10 [extracellular space] + H+ [extracellular space] → BILR M10 [cytosol] + H+ [cytosol] | several | - | - | -
BILR_M12t2: Glucuronate transport in via proton symport BILR M12 | BILR M12 [extracellular space] + H+ [extracellular space] → BILR M12 [cytosol] + H+ [cytosol] | several | - | - | -
BILR_M14te: beta-glucuronidase reaction product export BILR M14 | BILR M14 [cytosol] → BILR M14 [extracellular space] | several | - | - | -
BILR_M15t2: Glucuronate transport in via proton symport BILR M15 | BILR M15 [extracellular space] + H+ [extracellular space] → BILR M15 [cytosol] + H+ [cytosol] | several | - | - | -
BILR_M16t2: Glucuronate transport in via proton symport BILR M16 | BILR M16 [extracellular space] + H+ [extracellular space] → BILR M16 [cytosol] + H+ [cytosol] | several | - | - | -
BILR_M7te: beta-glucuronidase reaction product export BILR M7 | BILR M7 [cytosol] → BILR M7 [extracellular space] | several | - | - | -
BSN_GLCt2: Glucuronate transport in via proton symport Bosentan Glucuronide | Bosentan Glucuronide [extracellular space] + H+ [extracellular space] → Bosentan Glucuronide [cytosol] + H+ [cytosol] | several | - | - | -
BSNte: beta-glucuronidase reaction product export Bosentan | Bosentan [cytosol] → Bosentan [extracellular space] | several | - | - | -
BTNabc: Biotin transport via ABC system | ATP [cytosol] + Biotin [extracellular space] + H2O [cytosol] → ADP [cytosol] + Biotin [cytosol] + H+ [cytosol] + phosphate [cytosol] | several | - | 1154963.3.1742_16.peg or 1154963.3.1960_16.peg | -
BZ_GLCt2: Glucuronate transport in via proton symport Benzoic Acid Glucuronide | Benzoic Acid Glucuronide [extracellular space] + H+ [extracellular space] → Benzoic Acid Glucuronide [cytosol] + H+ [cytosol] | several | - | - | -
BZte: beta-glucuronidase reaction product export Benzoate | benzoate [cytosol] → benzoate [extracellular space] | several | - | - | -
CARIBUPGLU_St2: Glucuronate transport in via proton symport (in),S-carboxy ibuprofen glucuronide | S-carboxy ibuprofen glucuronide [extracellular space] + H+ [extracellular space] → S-carboxy ibuprofen glucuronide [cytosol] + H+ [cytosol] | several | - | - | -
CARIBUP_Ste: beta-glucuronidase reaction product export,S-carboxy ibuprofen | S-carboxy ibuprofen [cytosol] → S-carboxy ibuprofen [extracellular space] | several | - | - | -
CAt4i: Calcium transport via proton antiport, irreversible | calcium(2+) [extracellular space] + H+ [cytosol] → calcium(2+) [cytosol] + H+ [extracellular space] | several | - | - | -
CBZ_GLCt2: Glucuronate transport in via proton symport Carbamazepine Glucuronide | Carbamazepine Glucuronide [extracellular space] + H+ [extracellular space] → Carbamazepine Glucuronide [cytosol] + H+ [cytosol] | several | - | - | -
CBZte: beta-glucuronidase reaction product export Carbamazepine | Carbamazepine [cytosol] → Carbamazepine [extracellular space] | several | - | - | -
CD6168_GLCt2: Glucuronate transport in via proton symport CD6168 Glucuronide | CD6168 Glucuronide [extracellular space] + H+ [extracellular space] → CD6168 Glucuronide [cytosol] + H+ [cytosol] | several | - | - | -
CD6168te: beta-glucuronidase reaction product export CD6168 | CD6168 [cytosol] → CD6168 [extracellular space] | several | - | - | -
CELBpts: cellobiose transport via PEPPyr PTS | cellobiose [extracellular space] + Phosphoenolpyruvate [cytosol] → 6-Phospho-beta-D-glucosyl-(1,4)-D-glucose [cytosol] + Pyruvate [cytosol] | several | - | (SAG0372_RS0108365 and SAG0372_RS0108375) or SAG0372_RS0108370 | -
CGLYabc: L-cysteinylglycine transport via ABC system | ATP [cytosol] + L-cysteinylglycine [extracellular space] + H2O [cytosol] → ADP [cytosol] + L-cysteinylglycine [cytosol] + H+ [cytosol] + phosphate [cytosol] | several | - | SAG0372_RS0103110 or (SAG0372_RS0102750 or SAG0372_RS0103120) or (SAG0372_RS0102745 or SAG0372_RS0103115) or (SAG0372_RS0100345 or SAG0372_RS0103130) | -
CHLPHNCL_GLCt2: Glucuronate transport in via proton symport Chloramphenicol 3-Glucuronide | Chloramphenicol 3-Glucuronide [extracellular space] + H+ [extracellular space] → Chloramphenicol 3-Glucuronide [cytosol] + H+ [cytosol] | several | - | - | -
CHLPHNCLte: beta-glucuronidase reaction product export Chloramphenicol | Chloramphenicol [cytosol] → Chloramphenicol [extracellular space] | several | - | - | -
CHLabc: choline transport via ABC system | ATP [cytosol] + Choline [extracellular space] + H2O [cytosol] → ADP [cytosol] + Choline [cytosol] + H+ [cytosol] + phosphate [cytosol] | several | - | SAG0372_RS0109440 and SAG0372_RS0109455 and SAG0372_RS0109445 and SAG0372_RS0109450 | -
CHOLabc: Choline ABC transport | ATP [cytosol] + Choline sulfate [extracellular space] + H2O [cytosol] → ADP [cytosol] + Choline sulfate [cytosol] + H+ [cytosol] + phosphate [cytosol] | several | - | SAG0372_RS0109440 and SAG0372_RS0109455 and SAG0372_RS0109445 and SAG0372_RS0109450 | -
CLCXB_C_GLCt2: Glucuronate transport in via proton symport Carboxycelecoxib Glucuronide | Carboxycelecoxib Glucuronide [extracellular space] + H+ [extracellular space] → Carboxycelecoxib Glucuronide [cytosol] + H+ [cytosol] | several | - | - | -
CLCXB_Cte: beta-glucuronidase reaction product export Carboxycelecoxib | Carboxycelecoxib [cytosol] → Carboxycelecoxib [extracellular space] | several | - | - | -
CLCXB_GLCt2: Glucuronate transport in via proton symport Celecoxib Glucuronide | Celecoxib Glucuronide [extracellular space] + H+ [extracellular space] → Celecoxib Glucuronide [cytosol] + H+ [cytosol] | several | - | - | -
CLCXBte: beta-glucuronidase reaction product export Celecoxib | Celecoxib [cytosol] → Celecoxib [extracellular space] | several | - | - | -
CLOBI_Cte: beta-glucuronidase reaction product export Clopidogrel Carboxylic Acid | Clopidogrel Carboxylic Acid [cytosol] → Clopidogrel Carboxylic Acid [extracellular space] | several | - | - | -
CLOBI_GLCt2: Glucuronate transport in via proton symport Clopidogrel Acyl-Beta-D-Glucuronide | Clopidogrel Acyl-Beta-D-Glucuronide [extracellular space] + H+ [extracellular space] → Clopidogrel Acyl-Beta-D-Glucuronide [cytosol] + H+ [cytosol] | several | - | - | -
CO2t: CO2 Transporter via Diffusion | CO2 [extracellular space] ⇌ CO2 [cytosol] | several | - | - | -
COBALTt5: cobalt transport in/out via permease (no H+) | Co2+ [cytosol] ⇌ Co2+ [extracellular space] | several | - | SAG0372_RS0108790 or SAG0372_RS0101630 or SAG0372_RS0105270 | -
CRNabc: L-carnitine transport via ABC system | ATP [cytosol] + L-Carnitine [extracellular space] + H2O [cytosol] → ADP [cytosol] + L-Carnitine [cytosol] + H+ [cytosol] + phosphate [cytosol] | several | - | SAG0372_RS0109450 and SAG0372_RS0109445 and SAG0372_RS0109440 and SAG0372_RS0109455 | -
CRVSM1te: beta-glucuronidase reaction product export cerivastatin-M1 | cerivastatin-M1 [cytosol] → cerivastatin-M1 [extracellular space] | several | - | - | -
CRVSM23te: beta-glucuronidase reaction product export cerivastatin-M23 | cerivastatin-M23 [cytosol] → cerivastatin-M23 [extracellular space] | several | - | - | -
CTBTabc: Crotono-betaine ABC transport | ATP [cytosol] + crotonobetaine [extracellular space] + H2O [cytosol] → ADP [cytosol] + crotonobetaine [cytosol] + H+ [cytosol] + phosphate [cytosol] | several | - | SAG0372_RS0106085 and SAG0372_RS0106080 and SAG0372_RS0106085 | -
CVM1GLUCt2: Glucuronate transport in via proton symport cerivastatin-M1-glucuronide | cerivastatin-M1-glucuronide [extracellular space] + H+ [extracellular space] → cerivastatin-M1-glucuronide [cytosol] + H+ [cytosol] | several | - | - | -
CVM23GLUCt2: Glucuronate transport in via proton symport cerivastatin-M23-glucuronide | cerivastatin-M23-glucuronide [extracellular space] + H+ [extracellular space] → cerivastatin-M23-glucuronide [cytosol] + H+ [cytosol] | several | - | - | -
CYSabc: L-cysteine transport via ABC system | ATP [cytosol] + L-cysteine [extracellular space] + H2O [cytosol] → ADP [cytosol] + L-cysteine [cytosol] + H+ [cytosol] + phosphate [cytosol] | several | 3.6.3.21 | 1154963.3.1607_19.peg or 1154963.3.1608_20.peg or 1154963.3.953_19.peg | -